One subsystem of blankName (saracardoso/Metabolic_Models), a genome-scale metabolic model of Homo sapiens: 4034 reactions and 586 genes (part 21 of 21).

- 2 Na+ [extracellular] + dehydrocholic acid [extracellular] -> 2 Na+ [cytosol] + dehydrocholic acid [cytosol]. MAR10120, encoded by SLC10A1. PMID 17404808, 19498215. Closed in the default model.
- ATP [cytosol] + H2O [cytosol] + tauro-hyodeoxycholic acid [cytosol] -> ADP [cytosol] + H+ [cytosol] + Pi [cytosol] + tauro-hyodeoxycholic acid [extracellular]. MAR10125, encoded by ABCB11 or ABCC3. PMID 17404808, 19498215. Closed in the default model.
- 2 Na+ [extracellular] + tauro-hyodeoxycholic acid [extracellular] -> 2 Na+ [cytosol] + tauro-hyodeoxycholic acid [cytosol]. MAR10127, encoded by SLC10A1. PMID 17404808, 19498215. Closed in the default model.
Boundary reactions, extracellular, both ways: lathosterol.

Subsystem: Transport reactions